SNB_75_Zielinski_2017_core (PhysiCelldFBA/dfba_sbml_models): Glycine, serine and threonine metabolism
Organism: Homo sapiens
4 reactions and 5 genes.
The model file names no subsystems; reactions are grouped by the subsystem or pathway that their identifiers have in BiGG, VMH, KEGG or MetaCyc, so a group may be only a fragment of its pathway.

1. glycine C-acetyltransferase, EC 2.3.1.29, 2.3.1.37
   Acetyl-CoA + Glycine ⇌ L-2-Amino-3-oxobutanoate + CoA  (mitochondrion)
   Genes: GCAT

2. glycine-cleavage complex (lipoylprotein), mitochondrial, EC 1.4.4.2
   Glycine + H+ + Lipoylprotein ⇌ S-Aminomethyldihydrolipoylprotein + CO2  (mitochondrion)
   Genes: AMT and DLD and GCSH and GLDC

3. glycine-cleavage complex (lipoylprotein) irreversible, mitochondrial, EC 2.1.2.10
   S-Aminomethyldihydrolipoylprotein + 5,6,7,8-Tetrahydrofolate → Dihydrolipolprotein + 5,10-Methylenetetrahydrofolate + Ammonium  (mitochondrion)
   Genes: AMT and DLD and GCSH and GLDC

4. glycine-cleavage complex (lipoylprotein), mitochondrial, EC 1.8.1.4
   Dihydrolipolprotein + NAD+ ⇌ H+ + Lipoylprotein + NADH  (mitochondrion)
   Genes: AMT and DLD and GCSH and GLDC

Genes: AMT, DLD, GCSH, GLDC, GCAT